L-valine degradation III (oxidative Stickland reaction) in Enterobacter hormaechei
Subsystem of Enterobacter-Hormaechei (paromita98/RECONSTRUCTION-OF-GENOME-SCALE-METABOLIC-MODEL), a genome-scale metabolic model of Enterobacter hormaechei. It holds 4 reactions.

reaction | equation | compartment | EC | gene rule | PMID
rxn00806_c0: L-Leucine:2-oxoglutarate aminotransferase | 2-Oxoglutarate + L-Leucine ⇌ L-Glutamate + 4MOP | cytosol | 2.6.1.42 | - | -
rxn00903_c0: L-Valine:2-oxoglutarate aminotransferase | 2-Oxoglutarate + L-Valine ⇌ L-Glutamate + 3-Methyl-2-oxobutanoate | cytosol | 2.6.1.42 | - | -
rxn01575_c0: L-Isoleucine:2-oxoglutarate aminotransferase | 2-Oxoglutarate + L-Isoleucine ⇌ L-Glutamate + 3MOP | cytosol | 2.6.1.42 | - | -
rxn05940_c0: 2-oxobutanoate:ferredoxin 2-oxidoreductase (CoA-propionylating) | CoA + 2-Oxobutyrate + 2 Oxidizedferredoxin → H+ + CO2 + Propionyl-CoA + 2 Reducedferredoxin | cytosol | 1.2.7.1, 1.2.7.2 | - | -